One subsystem of EMBL GEMs Lactobacillus kefiranofaciens ZW3, a genome-scale metabolic model of Lactobacillus kefiranofaciens ZW3: 3 reactions and 1 gene.
The model file names no subsystems; reactions are grouped by the subsystem or pathway that their identifiers have in BiGG, VMH, KEGG or MetaCyc, so a group may be only a fragment of its pathway.

1. Butyrate kinase, EC 2.7.2.7
   ATP + Butyrate (n-C4:0) => ADP + Butanoyl phosphate  (cytosol)

2. Phosphate butyryltransferase, EC 2.3.1.19
   Butanoyl-CoA + Phosphate <=> Coenzyme A + Butanoyl phosphate  (cytosol)
   Genes: pta

3. HCO3 equilibration reaction, EC 4.2.1.1
   CO2 + H2O <=> H+ + Bicarbonate  (cytosol)
   Genes: none (spontaneous)

Subsystem: Butanoate metabolism